Gut microbiome atlas model msp_1456c, a genome-scale metabolic model of Porphyromonas endodontalis (metagenomic species pangenome msp_1456c): subsystems with one or two reactions
The model file names no subsystems; reactions are grouped by the subsystem or pathway that their identifiers have in BiGG, VMH, KEGG or MetaCyc, so a group may be only a fragment of its pathway.

Nitrogen metabolism
1. Ammonia:(acceptor) oxidoreductase, EC 1.7.1.10, 1.7.99.1
   NADH + 2 H+ + Hydroxylamine → H2O + NAD + NH3  (cytosol)
2. ATP:carbamate phosphotransferase, EC 2.7.2.2
   ADP + Carbamoylphosphate → ATP + H+ + Carbamate  (cytosol)

Phenylalanine metabolism
1. acetaldehyde:NAD+ oxidoreductase (CoA-acetylating), EC 1.2.1.10
   NAD + CoA + Acetaldehyde → NADH + Acetyl-CoA + H+  (cytosol)

Galactose metabolism
1. UDPglucose 4-epimerase, EC 5.1.3.2
   UDP-glucose ⇌ UDP-galactose  (cytosol)

Streptomycin biosynthesis
1. ATP:D-glucose 6-phosphotransferase, EC 2.7.1.1, 2.7.1.2
   ATP + D-Glucose → ADP + D-glucose-6-phosphate  (cytosol)

D-Alanine metabolism
1. L-Alanine racemase, EC 5.1.1.1
   L-Alanine ⇌ D-Alanine  (cytosol)
2. D-AlanineD-Alanine ligase (ADP-forming), EC 6.3.2.4
   ATP + 2 D-Alanine → ADP + Phosphate + H+ + Ala-Ala  (cytosol)

Tryptophan metabolism
1. L-Tryotophan indole-lyase (deaminating), EC 4.1.99.1
   H2O + L-Tryptophan → NH3 + Pyruvate + indol  (cytosol)

Tyrosine metabolism
1. L-Tyrosine phenol-lyase (deaminating), EC 4.1.99.2
   H2O + L-Tyrosine → NH3 + Pyruvate + Phenol  (cytosol)
2. 3,4-Dihydroxyphenylethyleneglycol:NAD+ oxidoreductase, EC 1.1.1.1
   NADH + H+ + 3,4-Dihydroxymandelaldehyde → NAD + 3,4-Dihydroxyphenylethyleneglycol  (cytosol)

Methane metabolism
1. D-Fructose-1,6-bisphosphate 1-phosphohydrolase, EC 3.1.3.11
   H2O + D-fructose-1,6-bisphosphate → Phosphate + H+ + D-fructose-6-phosphate  (cytosol)
2. D-Fructose-1,6-bisphosphate D-glyceraldehyde-3-phosphate-lyase, EC 4.1.2.13
   D-fructose-1,6-bisphosphate ⇌ Glycerone-phosphate + Glyceraldehyde3-phosphate  (cytosol)

beta-Alanine metabolism
1. Propanoyl-CoA:(acceptor) 2,3-oxidoreductase, EC 1.3.99.3
   Acrylyl-CoA + FADH2 → FAD + Propionyl-CoA  (cytosol)
2. (R)-Pantoate:beta-alanine ligase (AMP-forming), EC 6.3.2.1
   ATP + beta-Alanine + Pantoate → PPi + AMP + PAN  (cytosol)

Carbon fixation in photosynthetic organisms
1. D-Fructose 6-phosphate:D-glyceraldehyde-3-phosphate glycolaldehyde, EC 2.2.1.1
   D-fructose-6-phosphate + Glyceraldehyde3-phosphate ⇌ D-Xylulose5-phosphate + D-Erythrose4-phosphate  (cytosol)
2. Sedoheptulose 1,7-bisphosphate D-glyceraldehyde-3-phosphate-lyase, EC 4.1.2.13
   Sedoheptulose 1,7-bisphosphate ⇌ Glycerone-phosphate + D-Erythrose4-phosphate  (cytosol)

Glyoxylate and dicarboxylate metabolism
1. glycine synthase, EC 2.1.2.10
   NAD + Glycine + Tetrahydrofolate ⇌ NADH + CO2 + NH3 + 5-10-Methylenetetrahydrofolate  (cytosol)

Synthesis and degradation of ketone bodies
1. (S)-3-Hydroxy-3-methylglutaryl-CoA acetoacetate-lyase, EC 4.1.3.4
   HMG-CoA ⇌ Acetyl-CoA + Acetoacetate  (cytosol)

L-lysine biosynthesis I
1. L-Aspartate-4-semialdehyde hydro-lyase (adding pyruvate and, EC 4.2.1.52
   Pyruvate + L-Aspartate4-semialdehyde → 2 H2O + H+ + Dihydrodipicolinate  (cytosol)

D-Arginine and D-ornithine metabolism
1. D-threo-2,4-diaminopentanoate:NADP+ oxidoreductase(phosphorylating), EC 1.2.1.12, 1.4.1.12
   H2O + NADP + 2,4-Diaminopentanoate ⇌ NADPH + NH3 + H+ + 2-Amino-4-oxopentanoate  (cytosol)

Selenocompound metabolism
1. Selenomethionine methanethiol-lyase (deaminating), EC 4.4.1.11
   H2O + Selenomethionine ⇌ NH3 + 2-Oxobutyrate + Methaneselenol  (cytosol)

Biosynthesis of ansamycins
1. sedoheptulose-7-phosphate:D-glyceraldehyde-3-phosphate, EC 2.2.1.1
   ribose-5-phosphate + Aminofructose 6-phosphate → Sedoheptulose7-phosphate + Iminoerythrose 4-phosphate  (cytosol)

Ubiquinone and other terpenoid-quinone biosynthesis
1. rxn04673, EC 2.5.1.-
   1-4-Dihydroxy-2-naphthoate + Phytyl diphosphate → CO2 + PPi + H+ + Demethylphylloquinone  (cytosol)

Naphthalene degradation
1. alcohol:NAD+ oxidoreductase, EC 1.1.1.1
   NADH + H+ + 1-Naphthaldehyde → NAD + 1-Naphthalenemethanol  (cytosol)
2. alcohol:NAD+ oxidoreductase, EC 1.1.1.1
   NADH + H+ + 2-Naphthaldehyde → NAD + (2-Naphthyl)methanol  (cytosol)

Caprolactam degradation
1. dicarboxylate acyl-coa dehydrogenase (c6:0), EC 1.3.99.-
   FADH2 + 5-Carboxy-2-pentenoyl-CoA → FAD + Adipyl-CoA  (cytosol)

Arachidonic acid metabolism
1. Glutathione: 5-HPETE oxidoreductase, EC 1.11.1.9
   2 GSH + 5(S)-HPETE → H2O + Oxidized glutathione + 5-HETE  (cytosol)
2. Glutathione: 15-HPETE oxidoreductase, EC 1.11.1.9
   2 GSH + 15(S)-HPETE → H2O + Oxidized glutathione + 15(S)-HETE  (cytosol)

long-chain fatty acid activation
1. fatty-acid--CoA ligase (tetradecanoate), EC 6.2.1.3
   ATP + CoA + H+ + Myristic acid → PPi + AMP + Myristoyl-CoA  (cytosol)

N-Glycan biosynthesis
1. GDPmannose:dolichyl-phosphate O-beta-D-mannosyltransferase, EC 2.4.1.83
   GDP-mannose + Dolichyl phosphate ⇌ GDP + Dolichyl phosphate D-mannose  (cytosol)

S-adenosyl-L-methionine cycle I
1. S-(5-deoxy-D-ribos-5-yl)-L-homocysteine homocysteine-lyase, EC 4.4.1.21
   S-Ribosylhomocysteine → Homocysteine + 4-5-dihydroxy-2-3-pentanedione  (cytosol)

Glycerophospholipid metabolism
1. Phsophatidyl-L-serine carboxy-lyase, EC 4.1.1.65
   H+ + ps_BS → CO2 + Phosphatidylethanolamine  (cytosol)
2. cardiolipin synthase, EC 2.7.8.-
   2 Phosphatidylglycerol ⇌ Glycerol + Cardiolipin  (cytosol)

Ether lipid metabolism
1. Acetyl-CoA:1-alkyl-sn-glycero-3-phosphate 2-O-acetyltransferase, EC 2.3.1.51
   Acyl-CoA + 1-Alkyl-sn-glycero-3-phosphate → CoA + 2-Acyl-1-alkyl-sn-glycero-3-phosphate  (cytosol)

Glycosphingolipid biosynthesis - ganglio series
1. N-Acetyl-D-galactosaminyl-(N-acetylneuraminyl)-D-galactosyl-D-, EC 3.2.1.52
   H2O + GM2 → N-Acetyl-D-chondrosamine + GM3  (cytosol)

UREA CYCLE
1. rxn07456, EC 6.3.5.5
   2 ATP + NH3 + H2CO3 → 2 ADP + Phosphate + H+ + Carbamoylphosphate  (cytosol)

Biosynthesis of unsaturated fatty acids
1. rxn07573, EC 1.1.1.-
   NADPH + H+ + 3-Oxostearoyl-CoA → NADP + 3-Hydroxystearoyl-CoA  (cytosol)

Lipoic acid metabolism
1. octanoyl-[acp]:protein N6-octanoyltransferase, EC 2.3.1.181
   Octanoyl-ACP + Apoprotein → H+ + ACP + Protein N6-(octanoyl)lysine  (cytosol)
2. protein N6-(octanoyl)lysine:sulfur sulfurtransferase, EC 2.8.1.8
   2 S-Adenosyl-L-methionine + 2 S + Protein N6-(octanoyl)lysine → 2 L-Methionine + 2 5'-Deoxyadenosine + Protein N6-(lipoyl)lysine  (cytosol)

Aminobenzoate degradation
1. 3-hydroxy-5-oxohexanoyl-CoA:acetate CoA-transferase, EC 2.8.3.8
   Acetyl-CoA + 3-Hydroxy-5-oxohexanoate ⇌ Acetate + 3-Hydroxy-5-oxohexanoyl-CoA  (cytosol)

superpathway of fatty acid biosynthesis II (plant)
1. enoyl-[acyl-carrier-protein] reductase (NADH) (n-C16:0), EC 1.3.1.9
   NADH + H+ + (2E)-Hexadecenoyl-[acp] → NAD + Palmitoyl-ACP  (cytosol)

sulfide oxidation III (persulfide dioxygenase)
1. S-sulfanylglutathione:oxygen oxidoreductase, EC 1.13.11.18
   H2O + O2 + S-Sulfanylglutathione → GSH + Sulfite  (cytosol)

Chloroalkane and chloroalkene degradation
1. trans-3-Chloro-2-propene-1-ol:NAD+ oxidoreductase, EC 1.1.1.1
   NAD + trans-3-Chloro-2-propene-1-ol ⇌ NADH + H+ + 3-Chloroallyl aldehyde  (cytosol)
2. cis-3-Chloro-2-propene-1-ol:NAD+ oxidoreductase, EC 1.1.1.1
   NAD + cis-3-Chloro-2-propene-1-ol ⇌ NADH + H+ + cis-3-Chloroallyl aldehyde  (cytosol)

ATP biosynthesis
1. ATP synthase (four protons for one ATP) (periplasm), EC 3.6.3.14, 7.1.2.2
   ADP [cytosol] + Phosphate [cytosol] + 4 H+ [extracellularC] → H2O [cytosol] + ATP [cytosol] + 3 H+ [cytosol]

L-leucine degradation I
1. 4-Methyl-2-oxopentanoate:NAD+ oxidoreductase, EC 1.2.1.25
   ADP + Phosphate + Isovaleryl-CoA → ATP + CoA + Isovaleric acid  (cytosol)